Gut microbiome atlas model msp_0585: Streptomycin biosynthesis
Organism: Methanobrevibacter smithii 1 (metagenomic species pangenome msp_0585)
7 reactions.
The model file names no subsystems; reactions are grouped by the subsystem or pathway that their identifiers have in BiGG, VMH, KEGG or MetaCyc, so a group may be only a fragment of its pathway.

1. ATP:D-glucose 6-phosphotransferase (rxn00216), EC 2.7.1.1, 2.7.1.2
   ATP + D-Glucose -> ADP + D-glucose-6-phosphate  (cytosol)

2. 1D-myo-inositol-3-phosphate lyase (isomerizing) (rxn05072), EC 5.5.1.4
   D-glucose-6-phosphate <-> Inositol 3-phosphate  (cytosol)

3. 1D-myo-Inositol 3-phosphate phosphahydrolase (rxn00883), EC 3.1.3.25
   H2O + Inositol 3-phosphate -> Phosphate + H+ + L-Inositol  (cytosol)

4. dTTP:alpha-D-glucose-1-phosphate thymidylyltransferase (rxn01675), EC 2.7.7.24, 2.7.7.33
   Glucose-1-phosphate + TTP <-> PPi + dTDPglucose  (cytosol)

5. dTDPglucose 4,6-hydro-lyase (rxn01997), EC 4.2.1.46
   dTDPglucose -> H2O + dTDP-4-oxo-6-deoxy-D-glucose  (cytosol)

6. dTDP-4-dehydro-6-deoxy-D-glucose 3,5-epimerase (rxn02000), EC 5.1.3.13
   dTDP-4-oxo-6-deoxy-D-glucose <-> dTDP-4-oxo-L-rhamnose  (cytosol)

7. dTDP-6-deoxy-L-mannose:NADP+ 4-oxidoreductase (rxn02003), EC 1.1.1.133
   NADPH + H+ + dTDP-4-oxo-L-rhamnose -> NADP + dTDP-rhamnose  (cytosol)